Phenylalanine metabolism in Yarrowia lipolytica CLIB122
Subsystem of blankName (SysBioChalmers/Yarrowia_Multifactor), a genome-scale metabolic model of Yarrowia lipolytica CLIB122. It holds 3 reactions and 3 genes.

- H+_p+1 + keto-phenylpyruvate + 2.31181 prot_Q6C9L5 → CO2 + phenylacetaldehyde in the cytoplasm. phenylpyruvate decarboxylase, encoded by YALI0D10131g.
- H+_p+1 + keto-phenylpyruvate + 0.751488 prot_Q6CDI5 → CO2 + phenylacetaldehyde in the cytoplasm. phenylpyruvate decarboxylase, encoded by YALI0C00253g.
- H+_p+1 + keto-phenylpyruvate + 0.568794 prot_Q6CA04 → CO2 + phenylacetaldehyde in the cytoplasm. phenylpyruvate decarboxylase, encoded by YALI0D06930g.